AGORA2 Streptococcus pneumoniae GA43265: Alanine and aspartate metabolism
Organism: Streptococcus pneumoniae GA43265
7 reactions and 8 genes.

1. L-alanine dehydrogenase (ALAD_L), EC 1.4.1.1
   L-alanine + H2O + NAD+ => H+ + NADH + Ammonium + Pyruvate  (cytosol)
   Genes: 760818.3.932.peg or 760818.3.933.peg or 760818.3.934.peg

2. Alanine Racemase (ALAR), EC 5.1.1.1
   L-alanine <=> D-alanine  (cytosol)
   Genes: 760818.3.1632.peg

3. D-alanine--D-alanine ligase (EC 6.3.2.4) (ALAALA)
   2 D-alanine + ATP => ADP + D-Alanyl-D-alanine + H+ + phosphate  (cytosol)

4. Argininosuccinate Lyase (ARGSL), EC 4.3.2.1
   N(omega)-(L-Arginino)succinate <=> L-arginine + Fumarate  (cytosol)
   Genes: 760818.3.63_25.peg

5. asparagine synthetase (ASNS2), EC 6.3.1.1
   L-aspartate + ATP + Ammonium => AMP + L-asparagine + H+ + Diphosphate  (cytosol)
   Genes: 760818.3.1910.peg

6. L-Asparagine Amidohydrolase / Cyanoamino Acid Metabolism / Nitrogen Metabolism Ec:3.5.1.1 Ec:3.5.1.38 (r0127)
   L-asparagine + H2O => L-aspartate + Ammonium  (cytosol)
   Genes: 760818.3.1940_15.peg

7. Aspartate Transaminase (ASPTA), EC 2.6.1.1
   2-Oxoglutarate + L-aspartate <=> L-glutamate + Oxaloacetate  (cytosol)
   Genes: 760818.3.1488.peg

Genes: 760818.3.932.peg, 760818.3.933.peg, 760818.3.934.peg, 760818.3.1632.peg, 760818.3.63_25.peg, 760818.3.1910.peg, 760818.3.1488.peg, 760818.3.1940_15.peg